Path2Models BMID000000140928: genome-scale metabolic model of Prochlorococcus marinus (strain NATL2A)
Generated automatically from KEGG and MetaCyc with the SuBliMinaL Toolbox for the Path2Models project (PMID 24180668). The file also holds 844 placeholder transport steps without genes, one for each metabolite, which are not listed.

The model has 803 reactions, 1630 metabolites and 431 genes. Metabolites by compartment: intracellular 799, extracellular 798, biomass 33.
The model assigns no subsystems; reactions are grouped by the KEGG pathway of their KEGG reaction, so a group may be only a fragment of its pathway. Arrows are two-way because the pipeline did not curate directions.

Subsystems (reactions, genes):
- Purine metabolism: 65, 50
- Porphyrin and chlorophyll metabolism: 62, 46
- Pyrimidine metabolism: 60, 36
- Fatty acid biosynthesis: 44, 12
- Glycolysis / Gluconeogenesis: 35, 24
- Arginine and proline metabolism: 35, 23
- Phenylalanine, tyrosine and tryptophan biosynthesis: 29, 18
- Cysteine and methionine metabolism: 27, 17
- Pyruvate metabolism: 26, 20
- Carotenoid biosynthesis: 25, 7
- Alanine, aspartate and glutamate metabolism: 24, 15
- Valine, leucine and isoleucine biosynthesis: 24, 10
- Amino sugar and nucleotide sugar metabolism: 23, 18
- Glycine, serine and threonine metabolism: 22, 18
- Aminoacyl-tRNA biosynthesis: 22, 24
- Pentose phosphate pathway: 20, 15
- Citrate cycle (TCA cycle): 20, 11
- Starch and sucrose metabolism: 19, 15
- Ubiquinone and other terpenoid-quinone biosynthesis: 19, 14
- Carbon fixation in photosynthetic organisms: 18, 15
- One carbon pool by folate: 18, 12
- Reactions with no subsystem: 17, 23
- Biotin metabolism: 17, 12
- Pantothenate and CoA biosynthesis: 16, 11
- Terpenoid backbone biosynthesis: 16, 10
- Folate biosynthesis: 16, 11
- Carbon fixation pathways in prokaryotes: 15, 21
- Glyoxylate and dicarboxylate metabolism: 15, 15
- Methane metabolism: 14, 17
- Nitrogen metabolism: 14, 7
- Peptidoglycan biosynthesis: 14, 10
- Sulfur metabolism: 13, 11
- Glycerolipid metabolism: 13, 10
- Nicotinate and nicotinamide metabolism: 13, 11
- Valine, leucine and isoleucine degradation: 12, 7
- Glutathione metabolism: 12, 12
- Lysine biosynthesis: 12, 10
- Fructose and mannose metabolism: 11, 8
- Histidine metabolism: 11, 11
- Cyanoamino acid metabolism: 10, 5
- Selenocompound metabolism: 10, 9
- Riboflavin metabolism: 9, 6
- Biosynthesis of unsaturated fatty acids: 8, 6
- Streptomycin biosynthesis: 7, 10
- Glycerophospholipid metabolism: 7, 6
- Thiamine metabolism: 7, 8
- D-Glutamine and D-glutamate metabolism: 6, 5
- Lipoic acid metabolism: 6, 4
- Inositol phosphate metabolism: 4, 3
- Galactose metabolism: 4, 3
- C5-Branched dibasic acid metabolism: 4, 5
- beta-Alanine metabolism: 4, 3
- Phenylalanine metabolism: 4, 2
- Tryptophan metabolism: 4, 2
- Polyketide sugar unit biosynthesis: 4, 6
- Lipopolysaccharide biosynthesis: 4, 4
- Propanoate metabolism: 4, 6
- Pentose and glucuronate interconversions: 3, 3
- Ascorbate and aldarate metabolism: 3, 2
- Glucosinolate biosynthesis: 3, 1
- Butanoate metabolism: 3, 6
- Lysine degradation: 3, 4
- Tropane, piperidine and pyridine alkaloid biosynthesis: 3, 3
- Tyrosine metabolism: 3, 2
- Chloroalkane and chloroalkene degradation: 3, 1
- Vitamin B6 metabolism: 3, 3
- Fatty acid degradation: 2, 2
- Isoquinoline alkaloid biosynthesis: 2, 2
- D-Alanine metabolism: 2, 2
- Arachidonic acid metabolism: 2, 1
- Taurine and hypotaurine metabolism: 2, 2
- Biosynthesis of siderophore group nonribosomal peptides: 1, 1
- Atrazine degradation: 1, 3
- Novobiocin biosynthesis: 1, 2
- Benzoxazinoid biosynthesis: 1, 1
- Butirosin and neomycin biosynthesis: 1, 1
- Biosynthesis of vancomycin group antibiotics: 1, 2
- Tetracycline biosynthesis: 1, 4
- Aflatoxin biosynthesis: 1, 4
- Fatty acid elongation: 1, 1
- Zeatin biosynthesis: 1, 1
- Phenylpropanoid biosynthesis: 1, 1
- Penicillin and cephalosporin biosynthesis: 1, 1
- Biosynthesis of ansamycins: 1, 1
- Limonene and pinene degradation: 1, 1
- Aminobenzoate degradation: 1, 1
- Styrene degradation: 1, 1

Biomass reaction BIOMASS_REACTION: glycine + L-tyrosine zwitterion + L-aspartate(1-) + L-lysinium(1+) + L-threonine zwitterion + L-isoleucine zwitterion + L-leucine zwitterion + L-valine zwitterion + L-argininium(1+) + L-asparagine zwitterion + glutamate(1-) + L-glutamine zwitterion + L-proline + L-histidine zwitterion + L-alanine zwitterion + L-serine + L-cysteine zwitterion + L-methionine zwitterion + L-phenylalanine + L-tryptophan zwitterion + AMP + GMP(3-) + CMP + UMP(2-) + dAMP + dGMP(2-) + dCMP(2-) + dTMP + glycogen + ATP => ADP + phosphate + biomass